Aminosugar metabolism in Escherichia coli KTE39
Subsystem of AGORA2 Escherichia coli KTE39, a genome-scale metabolic model of Escherichia coli KTE39, version 2.01. It holds 18 reactions and 36 genes.

1. N-Acetylneuraminate lyase, EC 4.1.3.3
   N-acetylneuraminate => N-acetyl-D-mannosamine + Pyruvate  (cytosol)
   Genes: (WG9_RS06290 or WP_000224714.1 or WG9_RS04780 or WP_001149834.1) or (WG9_RS06290 or WP_000224714.1 or WG9_RS04780 or WP_001149834.1)

2. N-Acetyl-D-Mannosamine Kinase, EC 2.7.1.60
   N-acetyl-D-mannosamine + ATP => N-acetyl-D-mannosamine 6-phosphate(2-) + ADP + H+  (cytosol)
   Genes: WG9_RS06295 or WP_000209058.1 or WP_000629094.1 or WG9_RS04795

3. N-acetylmannosamine 6-phosphate epimerase, EC 5.1.3.9
   N-acetyl-D-mannosamine 6-phosphate(2-) <=> N-acetyl-D-glucosamine 6-phosphate(2-)  (cytosol)
   Genes: WG9_RS04790

4. Phosphoacetylglucosamine Mutase, EC 5.4.2.3
   N-acetyl-D-glucosamine 6-phosphate(2-) <=> N-Acetyl-D-glucosamine 1-phosphate  (cytosol)
   Genes: WG9_RS22080 or WP_000090645.1 or WP_000816471.1

5. UDP-N-Acetylglucosamine Diphosphorylase, EC 2.7.7.23
   N-Acetyl-D-glucosamine 1-phosphate + H+ + UTP => Diphosphate + UDP-N-acetyl-alpha-D-glucosamine(2-)  (cytosol)
   Genes: 1169356.3.4692_5_4.peg

6. UDP-N-acetylglucosamine 2-epimerase, EC 5.1.3.14
   UDP-N-acetyl-alpha-D-glucosamine(2-) <=> UDP-N-acetyl-D-mannosamine  (cytosol)
   Genes: WP_000866670.1 or WP_000734419.1 or WG9_RS01820 or WG9_RS10720

7. UDP-N-acetyl-D-mannosamine oxidoreductase, EC 1.1.1.336
   H2O + 2 NAD+ + UDP-N-acetyl-D-mannosamine => 3 H+ + 2 NADH + UDP-N-acetyl-D-mannosaminouronate  (cytosol)
   Genes: WP_000006609.1 or WG9_RS01815

8. UDP-N-acetyl-D-glucosamine 2-epimerase (Hydrolysis), EC 3.2.1.183, 5.1.3.14, 5.1.3.7
   H2O + UDP-N-acetyl-alpha-D-glucosamine(2-) <=> N-acetyl-D-mannosamine + H+ + UDP  (cytosol)
   Genes: WG9_RS10720 or WP_000734419.1 or WP_000866670.1 or WG9_RS01820

9. N-Acetyl-D-mannosamine 6-phosphate hydrolase
   N-acetyl-D-mannosamine + phosphate <=> N-acetyl-D-mannosamine 6-phosphate(2-) + H2O  (cytosol)
   Genes: WP_001298457.1

10. UDP-N-Acetylglucosamine 4-Epimerase, EC 5.1.3.7
   UDP-N-acetyl-alpha-D-glucosamine(2-) <=> UDP-N-acetyl-D-galactosamine(2-)  (cytosol)
   Genes: WG9_RS17895 or (WP_001265442.1 or WG9_RS17895)

11. UDP-N-acetylglucosamine acyltransferase, EC 2.3.1.129
   (R)-3-Hydroxytetradecanoyl-[acyl-carrier protein] + UDP-N-acetyl-alpha-D-glucosamine(2-) <=> acyl carrier protein + UDP-3-O-(3-hydroxytetradecanoyl)-N-acetylglucosamine  (cytosol)
   Genes: WG9_RS21075 or WP_000565966.1

12. UDP-N-acetylglucosamine 1-carboxyvinyltransferase (EC 2.5.1.7)
   Phosphoenolpyruvate + UDP-N-acetyl-alpha-D-glucosamine(2-) <=> phosphate + UDP-N-acetyl-3-O-(1-carboxyvinyl)-D-glucosamine  (cytosol)
   Genes: WP_000357259.1 or WG9_RS04925

13. N-Acetylglucosamine-6-Phosphate Deacetylase, EC 3.5.1.25
   N-acetyl-D-glucosamine 6-phosphate(2-) + H2O => Acetate + D-Glucosamine 6-phosphate  (cytosol)
   Genes: WP_001298321.1 or WP_000271154.1 or WG9_RS18270

14. Glucosamine-6-Phosphate Deaminase, EC 3.5.99.6
   D-Glucosamine 6-phosphate + H2O => D-Fructose 6-phosphate + Ammonium  (cytosol)
   Genes: WG9_RS18265 or WP_000766877.1 or WP_001237080.1

15. Glutamine-Fructose-6-Phosphate Transaminase, EC 2.6.1.16
   D-Fructose 6-phosphate + L-glutamine => D-Glucosamine 6-phosphate + L-glutamate  (cytosol)
   Genes: 1169356.3.4691.peg

16. Hexosaminidase, EC 3.2.1.52
   N,N-diacetylchitobiose + H2O <=> 2 N-acetyl-D-glucosamine  (cytosol)
   Genes: WP_000529308.1

17. UDPglucosamine 4-epimerase
   UDP-glucosamine <=> UDP-galactosamine  (cytosol)
   Genes: WP_001265442.1 or WG9_RS17895

18. Hexokinase (D-Glucosamine:ATP), EC 2.7.1.1, 2.7.1.8
   ATP + D-Glucosamine => ADP + D-Glucosamine 6-phosphate + H+  (cytosol)
   Genes: WP_001207098.1 or WG9_RS10075